lactose and galactose degradation I in an organism or community that the file does not name
Subsystem of GCA_030284685.1 (dienerlab/2026_strain_course), a genome-scale metabolic model of an organism or community that the file does not name. It holds 3 reactions and 2 genes.

reaction | equation | compartment | EC | gene rule | PMID
rxn02314_c0: ATP:D-tagatose-6-phosphate 1-phosphotransferase | ATP + D-Tagatose 6-phosphate -> H+ + ADP + D-Tagatose 1,6-biphosphate | cytosol | 2.7.1.11 | JASUZV010000012_1_24 | -
rxn02332_c0: Lactose 6-phosphate 6-phosphogalactohydrolase | H2O + Lactose-6-phosphate -> beta-D-Glucose + 6-Phospho-D-galactose | cytosol | 3.2.1.85 | JASUZV010000013_1_13 | -
rxn10852_c0: 6-phospho-beta-galactosidase | H2O + Lactose-6-phosphate -> D-Glucose + 6-Phospho-D-galactose | cytosol | 3.2.1.85 | JASUZV010000013_1_13 | -

Genes: JASUZV010000012_1_24, JASUZV010000013_1_13